Transport, Outer Membrane Porin in an organism or community that the file does not name (part 2 of 2)
Subsystem of S_typhimurium_LT2 (behzadk/ParaGEM), a genome-scale metabolic model of an organism or community that the file does not name. It holds 260 reactions and 16 genes.
The model file names no subsystems; reactions are grouped by the subsystem or pathway that their identifiers have in BiGG, VMH, KEGG or MetaCyc, so a group may be only a fragment of its pathway.

- L-Glutamine [extracellular space] <=> L-Glutamine [periplasm]. L-glutamine transport via diffusion (extracellular to periplasm), encoded by AAL19276_1 or AAL19933_1 or AAL20393_1 or AAL20490_1 or AAL20905_1 or AAL21169_1.
- L-Glutamate [extracellular space] <=> L-Glutamate [periplasm]. L-glutamate transport via diffusion (extracellular to periplasm), encoded by AAL19276_1 or AAL19933_1 or AAL20393_1 or AAL20490_1 or AAL20905_1 or AAL21169_1.
- D-Glyceraldehyde [extracellular space] <=> D-Glyceraldehyde [periplasm]. Glyceraldehyde transport via diffusion (extracellular to periplasm), encoded by AAL19276_1 or AAL19933_1 or AAL20393_1 or AAL20490_1 or AAL20905_1 or AAL21169_1.
- Glycine betaine [extracellular space] <=> Glycine betaine [periplasm]. Glycine betaine transport via diffusion (extracellular to periplasm), encoded by AAL19276_1 or AAL19933_1 or AAL20393_1 or AAL20490_1 or AAL20905_1 or AAL21169_1.
- Glycerol 2-phosphate [extracellular space] <=> Glycerol 2-phosphate [periplasm]. Glycerol-2-phosphate transport via diffusion (extracellular to periplasm), encoded by AAL19276_1 or AAL19933_1 or AAL20393_1 or AAL20490_1 or AAL20905_1 or AAL21169_1.
- Glycerol 3-phosphate [extracellular space] <=> Glycerol 3-phosphate [periplasm]. Glycerol-3-phosphate transport via diffusion (extracellular to periplasm), encoded by AAL19276_1 or AAL19933_1 or AAL20393_1 or AAL20490_1 or AAL20905_1 or AAL21169_1.
- (R)-Glycerate [extracellular space] <=> (R)-Glycerate [periplasm]. D-glycerate transport via diffusion (extracellular to periplasm), encoded by AAL19276_1 or AAL19933_1 or AAL20393_1 or AAL20490_1 or AAL20905_1 or AAL21169_1.
- Glycolate [extracellular space] <=> Glycolate [periplasm]. Glycolate transport via diffusion (extracellular to periplasm), encoded by AAL19276_1 or AAL19933_1 or AAL20393_1 or AAL20490_1 or AAL20905_1 or AAL21169_1.
- Glycerol [extracellular space] <=> Glycerol [periplasm]. Glycerol transport via diffusion (extracellular to periplasm), encoded by AAL19239_1 or AAL19276_1 or AAL19933_1 or AAL20393_1 or AAL20490_1 or AAL20905_1 or AAL21169_1 or AAL22505_1.
- Glycine [extracellular space] <=> Glycine [periplasm]. Glycine transport via diffusion (extracellular to periplasm), encoded by AAL19276_1 or AAL19933_1 or AAL20393_1 or AAL20490_1 or AAL20905_1 or AAL21169_1.
- GMP [extracellular space] <=> GMP [periplasm]. GMP transport via diffusion (extracellular to periplasm), encoded by AAL19276_1 or AAL19933_1 or AAL20393_1 or AAL20490_1 or AAL20905_1 or AAL21169_1.
- Guanosine [extracellular space] <=> Guanosine [periplasm]. Guanosine transport via diffusion (extracellular to periplasm), encoded by AAL19276_1 or AAL19933_1 or AAL20393_1 or AAL20490_1 or AAL20905_1 or AAL21169_1.
- Reduced glutathione [extracellular space] <=> Reduced glutathione [periplasm]. Glutathione transport via diffusion (extracellular to periplasm), encoded by AAL19276_1 or AAL19933_1 or AAL20393_1 or AAL20490_1 or AAL20905_1 or AAL21169_1.
- GTP [extracellular space] <=> GTP [periplasm]. GTP transport via diffusion (extracellular to periplasm), encoded by AAL19276_1 or AAL19933_1 or AAL20393_1 or AAL20490_1 or AAL20905_1 or AAL21169_1.
- Hydrogen peroxide [extracellular space] <=> Hydrogen peroxide [periplasm]. Hydrogen peroxide transport via diffusion (external), encoded by AAL19276_1 or AAL19933_1 or AAL20393_1 or AAL20490_1 or AAL20905_1 or AAL21169_1.
- H2O [extracellular space] <=> H2O [periplasm]. H2O transport via diffusion (extracellular to periplasm), encoded by AAL19239_1 or AAL19276_1 or AAL19693_1 or AAL19933_1 or AAL20003_1 or AAL20393_1 or AAL20490_1 or AAL20905_1 or AAL21169_1 or AAL22505_1 or AAL22855_1 (can also be spontaneous).
- Hydrogen sulfide [extracellular space] <=> Hydrogen sulfide [periplasm]. H2s transport via diffusion (extracellular to periplasm), encoded by AAL19276_1 or AAL19933_1 or AAL20393_1 or AAL20490_1 or AAL20905_1 or AAL21169_1.
- H2 [extracellular space] <=> H2 [periplasm]. Hydrogen transport via diffusion (extracellular to periplasm), encoded by AAL19239_1 or AAL19276_1 or AAL19933_1 or AAL20393_1 or AAL20490_1 or AAL20905_1 or AAL21169_1 or AAL22505_1.
- Hg2+ [extracellular space] <=> Hg2+ [periplasm]. Mercury (Hg+2) transport via diffusion (extracellular to periplasm), encoded by AAL19276_1 or AAL19933_1 or AAL20393_1 or AAL20490_1 or AAL20905_1 or AAL21169_1.
- L-Histidine [extracellular space] <=> L-Histidine [periplasm]. L-histidine transport via diffusion (extracellular to periplasm), encoded by AAL19276_1 or AAL19933_1 or AAL20393_1 or AAL20490_1 or AAL20905_1 or AAL21169_1.
- L-Homoserine [extracellular space] <=> L-Homoserine [periplasm]. L-homoserine transport via diffusion (extracellular to periplasm), encoded by AAL19276_1 or AAL19933_1 or AAL20393_1 or AAL20490_1 or AAL20905_1 or AAL21169_1.
- 3-(3-hydroxy-phenyl)propionate [extracellular space] <=> 3-(3-hydroxy-phenyl)propionate [periplasm]. 3-(3-hydroxyphenyl)propionate transport via diffusion (extracellular to periplasm), encoded by AAL19276_1 or AAL19933_1 or AAL20393_1 or AAL20490_1 or AAL20905_1 or AAL21169_1.
- H+ [extracellular space] <=> H+ [periplasm]. Proton transport via diffusion (extracellular to periplasm), encoded by AAL19239_1 or AAL19276_1 or AAL19933_1 or AAL20393_1 or AAL20490_1 or AAL20905_1 or AAL21169_1 or AAL22505_1.
- Hexanoate (n-C6:0) [extracellular space] <=> Hexanoate (n-C6:0) [periplasm]. Hexanoate transport via diffusion (extracellular to periplasm), encoded by AAL19276_1 or AAL19933_1 or AAL20393_1 or AAL20490_1 or AAL20905_1 or AAL21169_1.
- Hypoxanthine [extracellular space] <=> Hypoxanthine [periplasm]. Hypoxanthine transport via diffusion (extracellular to periplasm), encoded by AAL19239_1 or AAL19276_1 or AAL19933_1 or AAL20393_1 or AAL20490_1 or AAL20905_1 or AAL21169_1 or AAL22505_1.
- Isocitrate [extracellular space] <=> Isocitrate [periplasm]. Citrate transport via diffusion extracellular to periplasm, encoded by AAL19276_1 or AAL19347_1 or AAL20192_1 or AAL20393_1 or AAL21169_1.
- L-Idonate [extracellular space] <=> L-Idonate [periplasm]. L-idonate transport via diffusion (extracellular to periplasm), encoded by AAL19276_1 or AAL19933_1 or AAL20393_1 or AAL20490_1 or AAL20905_1 or AAL21169_1.
- L-Isoleucine [extracellular space] <=> L-Isoleucine [periplasm]. L-isoleucine transport via diffusion (extracellular to periplasm), encoded by AAL19239_1 or AAL19276_1 or AAL19933_1 or AAL20393_1 or AAL20490_1 or AAL20905_1 or AAL21169_1 or AAL22505_1.
- IMP [extracellular space] <=> IMP [periplasm]. IMP transport via diffusion (extracellular to periplasm), encoded by AAL19276_1 or AAL19933_1 or AAL20393_1 or AAL20490_1 or AAL20905_1 or AAL21169_1.
- Indole [extracellular space] <=> Indole [periplasm]. Indole transport via diffusion (extracellular to periplasm), encoded by AAL19276_1 or AAL19933_1 or AAL20393_1 or AAL20490_1 or AAL20905_1 or AAL21169_1.
- Myo-Inositol [extracellular space] <=> Myo-Inositol [periplasm]. Inositol transport via diffusion (extracellular to periplasm), encoded by AAL19276_1 or AAL19933_1 or AAL20393_1 or AAL20490_1 or AAL20905_1 or AAL21169_1.
- Potassium [extracellular space] <=> Potassium [periplasm]. Potassium transport via diffusion (extracellular to periplasm), encoded by AAL19239_1 or AAL19276_1 or AAL19933_1 or AAL20393_1 or AAL20490_1 or AAL20905_1 or AAL21169_1 or AAL22505_1.
- L-alanine-D-glutamate [extracellular space] <=> L-alanine-D-glutamate [periplasm]. L-alanyl-D-glutamate transport via diffusion (extracellular to periplasm), encoded by AAL19276_1 or AAL19933_1 or AAL20393_1 or AAL20490_1 or AAL21169_1.
- L-alanine-L-glutamate [extracellular space] <=> L-alanine-L-glutamate [periplasm]. L-alanyl-L-glutamate transport via diffusion (extracellular to periplasm), encoded by AAL19276_1 or AAL19933_1 or AAL20393_1 or AAL20490_1 or AAL21169_1.
- Lactose [extracellular space] <=> Lactose [periplasm]. Lactose transport via diffusion (extracellular to periplasm), encoded by AAL19276_1 or AAL19933_1 or AAL20393_1 or AAL20490_1 or AAL20905_1 or AAL21169_1.
- L-Leucine [extracellular space] <=> L-Leucine [periplasm]. L-leucine transport via diffusion (extracellular to periplasm), encoded by AAL19239_1 or AAL19276_1 or AAL19933_1 or AAL20393_1 or AAL20490_1 or AAL20905_1 or AAL21169_1 or AAL22505_1.
- Lipoate [extracellular space] <=> Lipoate [periplasm]. Lipoate transport via diffusion (extracellular to periplasm), encoded by AAL19276_1 or AAL19933_1 or AAL20393_1 or AAL20490_1 or AAL21169_1.
- L-Lactate [extracellular space] <=> L-Lactate [periplasm]. L-lactate transport via diffusion (extracellular to periplasm), encoded by AAL19276_1 or AAL19933_1 or AAL20393_1 or AAL20490_1 or AAL20905_1 or AAL21169_1.
- L-Lysine [extracellular space] <=> L-Lysine [periplasm]. L-lysine transport via diffusion (extracellular to periplasm), encoded by AAL19239_1 or AAL19276_1 or AAL19933_1 or AAL20393_1 or AAL20490_1 or AAL20905_1 or AAL21169_1 or AAL22505_1.
- L-Lyxose [extracellular space] <=> L-Lyxose [periplasm]. L-Lyxose transport via diffusion (extracellular to periplasm), encoded by AAL19276_1 or AAL19933_1 or AAL20393_1 or AAL20490_1 or AAL20905_1 or AAL21169_1.
- D-Malate [extracellular space] <=> D-Malate [periplasm]. D-Malate transport via diffusion (extracellular to periplasm), encoded by AAL19276_1 or AAL19933_1 or AAL20393_1 or AAL20490_1 or AAL20905_1 or AAL21169_1.
- L-Malate [extracellular space] <=> L-Malate [periplasm]. Malate transport via diffusion (extracellular to periplasm), encoded by AAL19276_1 or AAL19933_1 or AAL20393_1 or AAL20490_1 or AAL20905_1 or AAL21169_1.
- D-Mannose 6-phosphate [extracellular space] <=> D-Mannose 6-phosphate [periplasm]. Mannose 6-phosphate transport via diffusion (extracellular to periplasm), encoded by AAL19276_1 or AAL19933_1 or AAL20393_1 or AAL20490_1 or AAL20905_1 or AAL21169_1.
- 2(alpha-D-Mannosyl)-D-glycerate [extracellular space] <=> 2(alpha-D-Mannosyl)-D-glycerate [periplasm]. 2-O-alpha-mannosyl-D-glycerate transport via diffusion (extracellular to periplasm), encoded by AAL19276_1 or AAL19933_1 or AAL20393_1 or AAL20490_1 or AAL20905_1 or AAL21169_1.
- D-Mannose [extracellular space] <=> D-Mannose [periplasm]. D-mannose transport via diffusion (extracellular to periplasm), encoded by AAL19276_1 or AAL19933_1 or AAL20393_1 or AAL20490_1 or AAL20905_1 or AAL21169_1.
- Melibiose [extracellular space] <=> Melibiose [periplasm]. Melibiose transport via diffusion (extracellular to periplasm), encoded by AAL19276_1 or AAL19933_1 or AAL20393_1 or AAL20490_1 or AAL20905_1 or AAL21169_1.
- Methanol [extracellular space] <=> Methanol [periplasm]. Methanol transport via diffusion (extracellular to periplasm), encoded by AAL19239_1 or AAL19276_1 or AAL19933_1 or AAL20393_1 or AAL20490_1 or AAL21169_1 or AAL22505_1.
- L-Methionine Sulfoxide [extracellular space] <=> L-Methionine Sulfoxide [periplasm]. L-methionine S-oxide diffusion (extracellular), encoded by AAL19276_1 or AAL19933_1 or AAL20393_1 or AAL20490_1 or AAL20905_1 or AAL21169_1.
- L-methionine-R-sulfoxide [extracellular space] <=> L-methionine-R-sulfoxide [periplasm]. L-methionine R-oxide diffusion (extracellular), encoded by AAL19276_1 or AAL19933_1 or AAL20393_1 or AAL20490_1 or AAL20905_1 or AAL21169_1.
- L-Methionine [extracellular space] <=> L-Methionine [periplasm]. L-methionine transport via diffusion (extracellular to periplasm), encoded by AAL19276_1 or AAL19933_1 or AAL20393_1 or AAL20490_1 or AAL20905_1 or AAL21169_1.
- Magnesium [extracellular space] <=> Magnesium [periplasm]. Magnesium (Mg+2) transport via diffusion (extracellular to periplasm), encoded by AAL19239_1 or AAL19276_1 or AAL19933_1 or AAL20393_1 or AAL20490_1 or AAL20905_1 or AAL21169_1 or AAL22505_1.
- Minocycline [extracellular space] <=> Minocycline [periplasm]. Minocycline transport via diffusion (extracellular to periplasm), encoded by AAL19276_1 or AAL19933_1 or AAL20393_1 or AAL20490_1 or AAL21169_1.
- S-Methyl-L-methionine [extracellular space] <=> S-Methyl-L-methionine [periplasm]. S-methyl-L-methionine transport via diffusion (extracellular to periplasm), encoded by AAL19276_1 or AAL19933_1 or AAL20393_1 or AAL20490_1 or AAL20905_1 or AAL21169_1.
- D-Mannitol [extracellular space] <=> D-Mannitol [periplasm]. Mannitol transport via diffusion (extracellular to periplasm), encoded by AAL19276_1 or AAL19933_1 or AAL20393_1 or AAL20490_1 or AAL20905_1 or AAL21169_1.
- Mn2+ [extracellular space] <=> Mn2+ [periplasm]. Manganese (Mn+2) transport via diffusion (extracellular to periplasm), encoded by AAL19239_1 or AAL19276_1 or AAL19933_1 or AAL20393_1 or AAL20490_1 or AAL20905_1 or AAL21169_1 or AAL22505_1.
- Molybdate [extracellular space] <=> Molybdate [periplasm]. Molybdate transport via diffusion (extracellular to periplasm), encoded by AAL19239_1 or AAL19276_1 or AAL19933_1 or AAL20393_1 or AAL20490_1 or AAL20905_1 or AAL21169_1 or AAL22505_1.
- Nitrous oxide [extracellular space] <=> Nitrous oxide [periplasm]. Nitrious oxide transport via diffusion (extracellular to periplasm), encoded by AAL19276_1 or AAL19933_1 or AAL20393_1 or AAL20490_1 or AAL20905_1 or AAL21169_1.
- Nicotinate [extracellular space] <=> Nicotinate [periplasm]. Nicotinic acid transport via diffusion (extracellular to periplasm), encoded by AAL19276_1 or AAL19933_1 or AAL20393_1 or AAL20490_1 or AAL20905_1 or AAL21169_1.
- Sodium [extracellular space] <=> Sodium [periplasm]. Sodium transport via diffusion (extracellular to periplasm), encoded by AAL19239_1 or AAL19276_1 or AAL19933_1 or AAL20393_1 or AAL20490_1 or AAL20905_1 or AAL21169_1 or AAL22505_1.
- Ammonium [extracellular space] <=> Ammonium [periplasm]. Ammonia transport via diffusion (extracellular to periplasm), encoded by AAL19239_1 or AAL19276_1 or AAL19933_1 or AAL20393_1 or AAL20490_1 or AAL20905_1 or AAL21169_1 or AAL22505_1 (can also be spontaneous).
- Nickel [extracellular space] <=> Nickel [periplasm]. Nickel transport via diffusion (extracellular to periplasm), encoded by AAL19239_1 or AAL19276_1 or AAL19933_1 or AAL20393_1 or AAL20490_1 or AAL20905_1 or AAL21169_1 or AAL22505_1.
- NMN [extracellular space] <=> NMN [periplasm]. NMN transport via diffusion (extracellular to periplasm), encoded by AAL19276_1 or AAL19933_1 or AAL20393_1 or AAL20490_1 or AAL20905_1 or AAL21169_1.
- Nitrite [extracellular space] <=> Nitrite [periplasm]. Nitrite transport via diffusion (extracellular to periplasm), encoded by AAL19239_1 or AAL19276_1 or AAL19933_1 or AAL20393_1 or AAL20490_1 or AAL20905_1 or AAL21169_1 or AAL22505_1.
- Nitrate [extracellular space] <=> Nitrate [periplasm]. Nitrate transport via diffusion (extracellular to periplasm), encoded by AAL19239_1 or AAL19276_1 or AAL19933_1 or AAL20393_1 or AAL20490_1 or AAL20905_1 or AAL21169_1 or AAL22505_1.
- Nitric oxide [extracellular space] <=> Nitric oxide [periplasm]. Nitric oxide transport via diffusion (extracellular to periplasm), encoded by AAL19276_1 or AAL19933_1 or AAL20393_1 or AAL20490_1 or AAL20905_1 or AAL21169_1.
- O2 [extracellular space] <=> O2 [periplasm]. Oxygen transport via diffusion (extracellular to periplasm), encoded by AAL19276_1 or AAL19933_1 or AAL20393_1 or AAL20490_1 or AAL20905_1 or AAL21169_1.
- Oxaloacetate [extracellular space] <=> Oxaloacetate [periplasm]. Oxaloacetate transport via diffusion extracellular to periplasm (EC 5.3.2.2), encoded by AAL19276_1 or AAL19347_1 or AAL20192_1 or AAL20393_1 or AAL21169_1.
- Octanoate (n-C8:0) [extracellular space] <=> Octanoate (n-C8:0) [periplasm]. Octanoate transport via diffusion (extracellular to periplasm), encoded by AAL19276_1 or AAL19933_1 or AAL20393_1 or AAL20490_1 or AAL20905_1 or AAL21169_1.
- Ornithine [extracellular space] <=> Ornithine [periplasm]. Ornithine transport via diffusion (extracellular to periplasm), encoded by AAL19276_1 or AAL19933_1 or AAL20393_1 or AAL20490_1 or AAL20905_1 or AAL21169_1.
- Orotate [extracellular space] <=> Orotate [periplasm]. Orotate transport via diffusion (extracellular to periplasm), encoded by AAL19276_1 or AAL19933_1 or AAL20393_1 or AAL20490_1 or AAL20905_1 or AAL21169_1.
- Phenylacetaldehyde [extracellular space] <=> Phenylacetaldehyde [periplasm]. Phenethylacetaldehyde transport via diffusion (extracellular to periplasm), encoded by AAL19276_1 or AAL19933_1 or AAL20393_1 or AAL20490_1 or AAL20905_1 or AAL21169_1.
- Phosphoenolpyruvate [extracellular space] <=> Phosphoenolpyruvate [periplasm]. Phosphoenolpyruvate transport via diffusion extracellular to periplasm, no gene assigned.
- L-Phenylalanine [extracellular space] <=> L-Phenylalanine [periplasm]. L-phenylalanine transport via diffusion (extracellular to periplasm), encoded by AAL19276_1 or AAL19933_1 or AAL20393_1 or AAL20490_1 or AAL20905_1 or AAL21169_1.
- Phosphate [extracellular space] <=> Phosphate [periplasm]. Phosphate transport via diffusion (extracellular to periplasm), encoded by AAL19239_1 or AAL19276_1 or AAL19933_1 or AAL20393_1 or AAL20490_1 or AAL20905_1 or AAL21169_1 or AAL22505_1.
- (R)-Pantothenate [extracellular space] <=> (R)-Pantothenate [periplasm]. Pantothenate transport via diffusion (extracellular to periplasm), encoded by AAL19276_1 or AAL19933_1 or AAL20393_1 or AAL20490_1 or AAL20905_1 or AAL21169_1.
- Propanal [extracellular space] <=> Propanal [periplasm]. Propanal transport via diffusion (extracellular to periplasm), encoded by AAL19276_1 or AAL19933_1 or AAL20393_1 or AAL20490_1 or AAL20905_1 or AAL21169_1.
- Propionate (n-C3:0) [extracellular space] <=> Propionate (n-C3:0) [periplasm]. Propionate transport via diffusion, encoded by AAL19239_1 or AAL19276_1 or AAL19933_1 or AAL20393_1 or AAL20490_1 or AAL20905_1 or AAL21169_1 or AAL22505_1.
- Phenylpropanoate [extracellular space] <=> Phenylpropanoate [periplasm]. 3-phenylpropionate transport via diffusion (extracellular to periplasm), encoded by AAL19276_1 or AAL19933_1 or AAL20393_1 or AAL20490_1 or AAL20905_1 or AAL21169_1.
- L-Prolinylglycine [extracellular space] <=> L-Prolinylglycine [periplasm]. L-Prolinylglycine transport via diffusion (extracellular to periplasm), encoded by AAL19276_1 or AAL19933_1 or AAL20393_1 or AAL20490_1 or AAL20905_1 or AAL21169_1.
- L-Proline [extracellular space] <=> L-Proline [periplasm]. L-proline transport via diffusion (extracellular to periplasm), encoded by AAL19276_1 or AAL19933_1 or AAL20393_1 or AAL20490_1 or AAL20905_1 or AAL21169_1.
- O-Phospho-L-serine [extracellular space] <=> O-Phospho-L-serine [periplasm]. Phospho-L-serine transport via diffusion (extracellular to periplasm), encoded by AAL19276_1 or AAL19933_1 or AAL20393_1 or AAL20490_1 or AAL20905_1 or AAL21169_1.
- Putrescine [extracellular space] <=> Putrescine [periplasm]. Putrescine transport via diffusion (extracellular to periplasm), encoded by AAL19276_1 or AAL19933_1 or AAL20393_1 or AAL20490_1 or AAL20905_1 or AAL21169_1.
- Pyruvate [extracellular space] <=> Pyruvate [periplasm]. Pyruvate transport via diffusion (extracellular to periplasm), encoded by AAL19239_1 or AAL19276_1 or AAL19933_1 or AAL20393_1 or AAL20490_1 or AAL20905_1 or AAL21169_1 or AAL22505_1.
- Quinate [extracellular space] <=> Quinate [periplasm]. Quinate transport via diffusion (extracellular to periplasm), encoded by AAL19276_1 or AAL19933_1 or AAL20393_1 or AAL20490_1 or AAL21169_1.
- Alpha-D-Ribose 5-phosphate [extracellular space] <=> Alpha-D-Ribose 5-phosphate [periplasm]. Ribose 5-phosphate transport via diffusion (extracellular to periplasm), encoded by AAL19276_1 or AAL19933_1 or AAL20393_1 or AAL20490_1 or AAL20905_1 or AAL21169_1.
- Raffinose [extracellular space] <=> Raffinose [periplasm]. Raffinose transport transport via diffusion extracellular to periplasm, encoded by AAL19276_1 or AAL19347_1 or AAL19933_1 or AAL20192_1 or AAL20384_2 or AAL20393_1 or AAL20490_1 or AAL21169_1.
- D-Ribose [extracellular space] <=> D-Ribose [periplasm]. Ribose transport via diffusion (extracellular to periplasm), encoded by AAL19276_1 or AAL19933_1 or AAL20393_1 or AAL20490_1 or AAL20905_1 or AAL21169_1.
- L-Rhamnose [extracellular space] <=> L-Rhamnose [periplasm]. L-rhamnose transport via diffusion (extracellular to periplasm), encoded by AAL19276_1 or AAL19933_1 or AAL20393_1 or AAL20490_1 or AAL20905_1 or AAL21169_1.
- D-Sorbitol [extracellular space] <=> D-Sorbitol [periplasm]. D-sorbitol transport via diffusion (extracellular to periplasm), encoded by AAL19276_1 or AAL19933_1 or AAL20393_1 or AAL20490_1 or AAL20905_1 or AAL21169_1.
- L-Serine [extracellular space] <=> L-Serine [periplasm]. L-serine transport via diffusion (extracellular to periplasm), encoded by AAL19276_1 or AAL19933_1 or AAL20393_1 or AAL20490_1 or AAL20905_1 or AAL21169_1.
- Shikimate [extracellular space] <=> Shikimate [periplasm]. Shikimate transport via diffusion (extracellular to periplasm), encoded by AAL19276_1 or AAL19933_1 or AAL20393_1 or AAL20490_1 or AAL20905_1 or AAL21169_1.
- Sulfite [extracellular space] <=> Sulfite [periplasm]. Sulfite transport via diffusion (extracellular to periplasm), encoded by AAL19239_1 or AAL19276_1 or AAL19933_1 or AAL20393_1 or AAL20490_1 or AAL20905_1 or AAL21169_1 or AAL22505_1.
- Sulfate [extracellular space] <=> Sulfate [periplasm]. Sulfate transport via diffusion (extracellular to periplasm), encoded by AAL19239_1 or AAL19276_1 or AAL19933_1 or AAL20393_1 or AAL20490_1 or AAL20905_1 or AAL21169_1 or AAL22505_1.
- Spermidine [extracellular space] <=> Spermidine [periplasm]. Spermidine transport via diffusion (extracellular to periplasm), encoded by AAL19276_1 or AAL19933_1 or AAL20393_1 or AAL20490_1 or AAL20905_1 or AAL21169_1.
- Succinate [extracellular space] <=> Succinate [periplasm]. Succinate transport via diffusion (extracellular to periplasm), encoded by AAL19276_1 or AAL19933_1 or AAL20393_1 or AAL20490_1 or AAL20905_1 or AAL21169_1.
- Sucrose [extracellular space] <=> Sucrose [periplasm]. Sucrose transport transport via diffusion (extracellular to periplasm), encoded by AAL19276_1 or AAL19933_1 or AAL20393_1 or AAL20490_1 or AAL21169_1.
- Sucrose [periplasm] => Sucrose [cytosol]. Sucrose transport via permease, encoded by AAL20963_1.
- D-Tagatose [extracellular space] <=> D-Tagatose [periplasm]. D Tagatose transport via diffusion extracellular to periplasm, encoded by AAL19276_1 or AAL19347_1 or AAL20192_1 or AAL20393_1 or AAL21169_1.
- D-tartrate [extracellular space] <=> D-tartrate [periplasm]. D-tartrate transport via diffusion (extracellular to periplasm), encoded by AAL19276_1 or AAL19933_1 or AAL20393_1 or AAL20490_1 or AAL21169_1.
- L-tartrate [extracellular space] <=> L-tartrate [periplasm]. Tartrate transport via diffusion (extracellular to periplasm), encoded by AAL19276_1 or AAL19933_1 or AAL20393_1 or AAL20490_1 or AAL20905_1 or AAL21169_1.
- Taurine [extracellular space] <=> Taurine [periplasm]. Taurine transport via diffusion (extracellular to periplasm), encoded by AAL19239_1 or AAL19276_1 or AAL19933_1 or AAL20393_1 or AAL20490_1 or AAL20905_1 or AAL21169_1 or AAL22505_1.
- Thiocyanate [extracellular space] <=> Thiocyanate [periplasm]. Thiocyanate transport via diffusion (extracellular to periplasm), encoded by AAL19276_1 or AAL19933_1 or AAL20393_1 or AAL20490_1 or AAL20905_1 or AAL21169_1.
- Tetrathionate [extracellular space] <=> Tetrathionate [periplasm]. Tetrathionate transport via diffusion extracellular to periplasm, encoded by AAL19276_1 or AAL19347_1 or AAL20192_1 or AAL20393_1 or AAL21169_1.
- Thymidine [extracellular space] <=> Thymidine [periplasm]. Thymidine transport via diffusion (extracellular to periplasm), encoded by AAL19276_1 or AAL19933_1 or AAL20393_1 or AAL20490_1 or AAL20905_1 or AAL21169_1.
- Thiamin [extracellular space] <=> Thiamin [periplasm]. Thiamine transport via diffusion (extracellular to periplasm), encoded by AAL19276_1 or AAL19933_1 or AAL20393_1 or AAL20490_1 or AAL20905_1 or AAL21169_1.
- L-Threonine O-3-phosphate [extracellular space] <=> L-Threonine O-3-phosphate [periplasm]. Phospho-L-threonine transport via diffusion (extracellular to periplasm), encoded by AAL19276_1 or AAL19933_1 or AAL20393_1 or AAL20490_1 or AAL20905_1 or AAL21169_1.
- L-Threonine [extracellular space] <=> L-Threonine [periplasm]. L-threonine transport via diffusion (extracellular to periplasm), encoded by AAL19276_1 or AAL19933_1 or AAL20393_1 or AAL20490_1 or AAL20905_1 or AAL21169_1.
- Trimethylamine N-oxide [extracellular space] <=> Trimethylamine N-oxide [periplasm]. Trimethylamine N-oxide transport via diffusion (extracellular to periplasm), encoded by AAL19276_1 or AAL19933_1 or AAL20393_1 or AAL20490_1 or AAL20905_1 or AAL21169_1.
- Trimethylamine [extracellular space] <=> Trimethylamine [periplasm]. Trimethylamine transport via diffusion (extracellular to periplasm), encoded by AAL19276_1 or AAL19933_1 or AAL20393_1 or AAL20490_1 or AAL20905_1 or AAL21169_1.
- Trehalose [extracellular space] <=> Trehalose [periplasm]. Trehalose transport via diffusion (extracellular to periplasm), encoded by AAL19276_1 or AAL19933_1 or AAL20393_1 or AAL20490_1 or AAL20905_1 or AAL21169_1.
- L-Tryptophan [extracellular space] <=> L-Tryptophan [periplasm]. L-tryptophan transport via diffusion (extracellular to periplasm), encoded by AAL19276_1 or AAL19933_1 or AAL20393_1 or AAL20490_1 or AAL20905_1 or AAL21169_1.
- Thiosulfate [extracellular space] <=> Thiosulfate [periplasm]. Thiosulfate transport via diffusion (extracellular to periplasm), encoded by AAL19239_1 or AAL19276_1 or AAL19933_1 or AAL20393_1 or AAL20490_1 or AAL20905_1 or AAL21169_1 or AAL22505_1.
- Tetracycline [extracellular space] <=> Tetracycline [periplasm]. Tetracycline transport via diffusion (extracellular to periplasm), encoded by AAL19276_1 or AAL19933_1 or AAL20393_1 or AAL20490_1 or AAL21169_1.
- Tyramine [extracellular space] <=> Tyramine [periplasm]. Tyramine transport via diffusion (extracellular to periplasm), encoded by AAL19276_1 or AAL19933_1 or AAL20393_1 or AAL20490_1 or AAL20905_1 or AAL21169_1.
- Phosphotyrosine [extracellular space] <=> Phosphotyrosine [periplasm]. Phopho-L-tyrosine transport via diffusion (extracellular to periplasm), encoded by AAL19276_1 or AAL19933_1 or AAL20393_1 or AAL20490_1 or AAL20905_1 or AAL21169_1.
- L-Tyrosine [extracellular space] <=> L-Tyrosine [periplasm]. L-tyrosine transport via diffusion (extracellular to periplasm), encoded by AAL19276_1 or AAL19933_1 or AAL20393_1 or AAL20490_1 or AAL20905_1 or AAL21169_1.
- UDP-N-acetyl-D-glucosamine [extracellular space] <=> UDP-N-acetyl-D-glucosamine [periplasm]. UDP-N-acetyl-D-glucosamine transport via diffusion (extracellular to periplasm), encoded by AAL19276_1 or AAL19933_1 or AAL20393_1 or AAL20490_1 or AAL20905_1 or AAL21169_1.
- UDP-N-acetyl-D-galactosamine [extracellular space] <=> UDP-N-acetyl-D-galactosamine [periplasm]. UDP-N-acetyl-D-galactosamine transport via diffusion (extracellular to periplasm), encoded by AAL19276_1 or AAL19933_1 or AAL20393_1 or AAL20490_1 or AAL20905_1 or AAL21169_1.
- UDPgalactose [extracellular space] <=> UDPgalactose [periplasm]. UDPgalactose transport via diffusion (extracellular to periplasm), encoded by AAL19276_1 or AAL19933_1 or AAL20393_1 or AAL20490_1 or AAL20905_1 or AAL21169_1.
- UDP-D-glucuronate [extracellular space] <=> UDP-D-glucuronate [periplasm]. UDP-D-glucuronate transport via diffusion (extracellular to periplasm), encoded by AAL19276_1 or AAL19933_1 or AAL20393_1 or AAL20490_1 or AAL20905_1 or AAL21169_1.
- UDPglucose [extracellular space] <=> UDPglucose [periplasm]. UDPglucose transport via diffusion (extracellular to periplasm), encoded by AAL19276_1 or AAL19933_1 or AAL20393_1 or AAL20490_1 or AAL20905_1 or AAL21169_1.
- UMP [extracellular space] <=> UMP [periplasm]. UMP transport via diffusion (extracellular to periplasm), encoded by AAL19276_1 or AAL19933_1 or AAL20393_1 or AAL20490_1 or AAL20905_1 or AAL21169_1.
- Uracil [extracellular space] <=> Uracil [periplasm]. Uracil transport via diffusion (extracellular to periplasm), encoded by AAL19276_1 or AAL19933_1 or AAL20393_1 or AAL20490_1 or AAL20905_1 or AAL21169_1.
- Urea [extracellular space] <=> Urea [periplasm]. Urea transport via diffusion (extracellular to periplasm), encoded by AAL19276_1 or AAL19933_1 or AAL20393_1 or AAL20490_1 or AAL20905_1 or AAL21169_1.
- L-Valine [extracellular space] <=> L-Valine [periplasm]. L-valine transport via diffusion (extracellular to periplasm), encoded by AAL19239_1 or AAL19276_1 or AAL19933_1 or AAL20393_1 or AAL20490_1 or AAL20905_1 or AAL21169_1 or AAL22505_1.
- Xanthine [extracellular space] <=> Xanthine [periplasm]. Xanthine transport via diffusion (extracellular to periplasm), encoded by AAL19276_1 or AAL19933_1 or AAL20393_1 or AAL20490_1 or AAL20905_1 or AAL21169_1.
- Xanthosine 5'-phosphate [extracellular space] <=> Xanthosine 5'-phosphate [periplasm]. XMP transport via diffusion (extracellular to periplasm), encoded by AAL19276_1 or AAL19933_1 or AAL20393_1 or AAL20490_1 or AAL20905_1 or AAL21169_1.
- Xanthosine [extracellular space] <=> Xanthosine [periplasm]. Xanthosine transport via diffusion (extracellular to periplasm), encoded by AAL19276_1 or AAL19933_1 or AAL20393_1 or AAL20490_1 or AAL20905_1 or AAL21169_1.
- D-Xylose [extracellular space] <=> D-Xylose [periplasm]. D-xylose transport via diffusion (extracellular to periplasm), encoded by AAL19276_1 or AAL19933_1 or AAL20393_1 or AAL20490_1 or AAL20905_1 or AAL21169_1.
- L-Xylulose [extracellular space] <=> L-Xylulose [periplasm]. L-xylulose transport via diffusion (extracellular to periplasm), encoded by AAL19276_1 or AAL19933_1 or AAL20393_1 or AAL20490_1 or AAL20905_1 or AAL21169_1.
- Zinc [extracellular space] <=> Zinc [periplasm]. Zinc (Zn+2) transport via diffusion (extracellular to periplasm), encoded by AAL19239_1 or AAL19276_1 or AAL19933_1 or AAL20393_1 or AAL20490_1 or AAL20905_1 or AAL21169_1 or AAL22505_1.